De Novo Triacylglycerol Biosynthesis TG(20:3(8Z,11Z,14Z)/20:4(8Z,11Z,14Z,17Z)/20:3(8Z,11Z,14Z)) (SMP0160691, PW162360)

Organism: Bos taurus
Category: Metabolite Pathway / Metabolic
Propagated by homology from SMP0035144

Description:
A triglyceride (TG, triacylglycerol, TAG, or triacylglyceride) is an ester derived from glycerol and three fatty acids. Triglycerides are the main constituents of body fat in humans and other animals, as well as vegetable fat. They are also present in the blood to enable the bidirectional transference of adipose fat and blood glucose from the liver, and are a major component of human skin oils. (Wikipedia) De novo biosynthesis of triglycerides is also known as the phosphatidic acid pathway, and it is mainly associated with the liver and adipose tissue. All membrane-localized enzymes are coloured dark green in the image. First, dihydroxyacetone phosphate (or glycerone phosphate) from glycolysis is used by the cytosolic enzyme glycerol-3-phosphate dehydrogenase [NAD(+)] to synthesize sn-glycerol 3-phosphate. Second, the mitochondrial outer membrane enzyme glycerol-3-phosphate acyltransferase esterifies an acyl-group to the sn-1 position of sn-glycerol 3-phosphate to form 1-acyl-sn-glycerol 3-phosphate (lysophosphatidic acid or LPA). The next three steps are localized to the endoplasmic reticulum membrane. The enzyme 1-acyl-sn-glycerol-3-phosphate acyltransferase converts LPA into phosphatidic acid (1,2-diacyl-sn-glycerol 3-phosphate) by esterifying an acyl-group to the sn-2 position of the glycerol backbone. Next, magnesium-dependent phosphatidate phosphatase catalyzes the conversion of phosphatidic acid into diacylglycerol. Last, the enzyme diacylglycerol O-acyltransferase synthesizes triacylglycerol from diacylglycerol and a fatty acyl-CoA.

Reactions among these elements:
1. Dihydroxyacetone phosphate + NADH => Glycerol 3-phosphate + NAD; catalyst: Glycerol-3-phosphate dehydrogenase [NAD(+)], cytoplasmic (GPD1)
2. Dihomo-γ-Linolenoyl-CoA + Glycerol 3-phosphate => Coenzyme A + LysoPA(20:3(8Z,11Z,14Z)/0:0); catalyst: Glycerol-3-phosphate acyltransferase (GNPAT)
3. LysoPA(20:3(8Z,11Z,14Z)/0:0) + Eicosatetraenoyl-CoA => Coenzyme A + PA(20:3(8Z,11Z,14Z)/20:4(8Z,11Z,14Z,17Z)); catalyst: 1-Acyl-sn-glycerol-3-phosphate acyltransferase (AGPAT1)
4. PA(20:3(8Z,11Z,14Z)/20:4(8Z,11Z,14Z,17Z)) + Water => DG(20:3(8Z,11Z,14Z)/20:4(8Z,11Z,14Z,17Z)/0:0) + Phosphate; catalyst: Phosphatidate phosphatase
5. DG(20:3(8Z,11Z,14Z)/20:4(8Z,11Z,14Z,17Z)/0:0) + Dihomo-γ-Linolenoyl-CoA => TG(20:3(8Z,11Z,14Z)/20:4(8Z,11Z,14Z,17Z)/20:3(8Z,11Z,14Z)) + Coenzyme A; catalyst: Diacylglycerol O-acyltransferase

Proteins:
Glycerol-3-phosphate dehydrogenase [NAD(+)], cytoplasmic (GPD1, Q5EA88)

Metabolites:
Coenzyme A; DG(20:3(8Z,11Z,14Z)/20:4(8Z,11Z,14Z,17Z)/0:0); Dihomo-γ-Linolenoyl-CoA; Dihydroxyacetone phosphate; Eicosatetraenoyl-CoA; Glycerol 3-phosphate; Hydrogen Ion; LysoPA(20:3(8Z,11Z,14Z)/0:0); NAD; NADH; PA(20:3(8Z,11Z,14Z)/20:4(8Z,11Z,14Z,17Z)); Phosphate; TG(20:3(8Z,11Z,14Z)/20:4(8Z,11Z,14Z,17Z)/20:3(8Z,11Z,14Z)); Water

References:
PMID 16305752, PMID 16276094, PMID 11860120, PMID 19393038, PMID 11827942, PMID 12077321